Arthrobacter_sp._FB24_SEED_model (yw595/SEED): Pyrimidine metabolism
Organism: Arthrobacter sp. FB24
44 reactions and 40 genes.
The model file names no subsystems; reactions are grouped by the subsystem or pathway that their identifiers have in BiGG, VMH, KEGG or MetaCyc, so a group may be only a fragment of its pathway.

reaction | equation | compartment | EC | gene rule | PMID
rxn02522: 2',3'-Cyclic UMP 3'-nucleotidohydrolase | H2O + 2',3'-Cyclic UMP -> 3'-UMP | cytosol | 3.1.4.16 | peg.3379 | -
rxn00364: ATP:CMP phosphotransferase | ATP + CMP <-> ADP + CDP | cytosol | 2.7.4.14, 2.7.4.25 | peg.1895 | -
rxn06076: 2'-Deoxycytidine diphosphate:oxidized-thioredoxin 2'-oxidoreductase | CDP + trdrd -> H2O + dCDP + trdox | cytosol | 1.17.4.1 | peg.2725 and peg.2726 and peg.2727 | -
rxn01673: ATP:nucleoside-diphosphate phosphatransferase | ATP + dCDP <-> ADP + dCTP | cytosol | 2.7.4.6 | peg.2766 | -
rxn01672: dCTP aminohydrolase | H2O + H+ + dCTP -> NH3 + dUTP | cytosol | 3.5.4.13 | peg.4306 | -
rxn01678: ATP:nucleoside-diphosphate phosphatransferase | ATP + dUDP <-> ADP + dUTP | cytosol | 2.7.4.6 | peg.2766 | -
rxn01519: dUTP nucleotidohydrolase | H2O + dUTP -> PPi + dUMP | cytosol | 3.6.1.23 | (peg.1997) or (peg.1494) | -
rxn01520: 5,10-Methylenetetrahydrofolate:dUMP C-methyltransferase | 5-10-Methylenetetrahydrofolate + dUMP -> dTMP + Dihydrofolate | cytosol | 2.1.1.45 | peg.3412 | -
rxn01513: ATP:dTMP phosphotransferase | ATP + dTMP <-> ADP + dTDP | cytosol | 2.7.4.9 | (peg.1519) or (peg.1061) or (peg.400) | -
rxn01512: ATP:nucleoside-diphosphate phosphatransferase | ATP + dTDP <-> ADP + TTP | cytosol | 2.7.4.6 | peg.2766 | -
rxn01143: ATP:thymidine 5'-phosphotransferase | ATP + Thymidine <-> ADP + dTMP | cytosol | 2.7.1.21 | peg.1992 | -
rxn01145: Thymidylate 5'-phosphohydrolase | H2O + dTMP -> Phosphate + H+ + Thymidine | cytosol | 3.1.3.5 | peg.1026 | -
rxn01146: Thymidine:orthophosphate deoxyribosyltransferase | Phosphate + H+ + Thymidine <-> Thymine + deoxyribose-1-phosphate | cytosol | 2.4.2.2, 2.4.2.4 | peg.1490 | -
rxn01799: deoxyuridine:orthophosphate 2-deoxy-D-ribosyltransferase | Phosphate + H+ + Deoxyuridine <-> Uracil + deoxyribose-1-phosphate | cytosol | 2.4.2.1 | peg.1613 | -
rxn00711: UMP:pyrophosphate phosphoribosyltransferase | Uracil + PRPP -> PPi + UMP | cytosol | 2.4.2.9 | (peg.2636 and peg.996) or (peg.2636) | -
rxn00708: Uridine 5'-monophosphate phosphohydrolase | H2O + UMP -> Phosphate + H+ + Uridine | cytosol | 3.1.3.5 | peg.1026 | -
rxn00119: ATP:nucleoside-phosphate phosphotransferase | ATP + UMP <-> ADP + UDP | cytosol | 2.7.4.4 | peg.1724 | -
rxn00776: Uracil hydro-lyase (adding D-ribose 5-phosphate) | Uracil + ribose-5-phosphate <-> H2O + Pseudouridine 5'-phosphate | cytosol | 4.2.1.70 | (peg.1941 and peg.964) or (peg.1778 and peg.3326) | -
rxn01518: ATP:deoxyuridine 5'-phosphotransferase | ATP + Deoxyuridine <-> ADP + dUMP | cytosol | 2.7.1.21 | peg.1992 | -
rxn01521: 5'-nucleotidase (dUMP) | H2O + dUMP -> Phosphate + H+ + Deoxyuridine | cytosol | 3.1.3.5 | peg.1026 | -
rxn01517: ATP:dTMP phosphotransferase | ATP + dUMP <-> ADP + dUDP | cytosol | 2.7.4.4 | peg.1724 | -
rxn01219: ATP:CMP phosphotransferase | ATP + dCMP <-> ADP + dCDP | cytosol | 2.7.4.14, 2.7.4.25 | peg.1895 | -
rxn05289: TRDR | NADPH + H+ + trdox <-> NADP + trdrd | cytosol | 1.8.1.9 | (peg.2327) or (peg.779) or (peg.561) or (peg.4596) | -
rxn06075: 2'-Deoxyuridine 5'-diphosphate:oxidized-thioredoxin | UDP + trdrd -> H2O + dUDP + trdox | cytosol | 1.17.4.1 | peg.2725 and peg.2726 and peg.2727 | -
rxn00409: ATP:nucleoside-diphosphate phosphatransferase | ATP + CDP <-> ADP + CTP | cytosol | 2.7.4.6 | peg.2766 | -
rxn00410: UTP:ammonia ligase(ADP-forming) | ATP + NH3 + UTP <-> ADP + Phosphate + CTP + 2 H+ | cytosol | 6.3.4.2 | peg.1877 | -
rxn00407: CTP aminohydrolase | H2O + CTP + H+ -> NH3 + UTP | cytosol | 3.5.4.13 | peg.4306 | -
rxn00117: ATP:nucleoside-diphosphate phosphatransferase | ATP + UDP <-> ADP + UTP | cytosol | 2.7.4.6 | peg.2766 | -
rxn00463: Uridine triphosphate pyrophosphohydrolase | H2O + UTP -> PPi + UMP | cytosol | 3.6.1.8 | peg.1494 | -
rxn00412: UTP:ammonia ligase(ADP-forming) | H2O + ATP + L-Glutamine + UTP -> ADP + Phosphate + L-Glutamate + CTP + 2 H+ | cytosol | 6.3.4.2 | peg.1877 | -
rxn01025: 5-Methylcytosine aminohydrolase | H2O + H+ + 5-Methylcytosine -> NH3 + Thymine | cytosol | 3.5.4.1 | (peg.4023) or (peg.1238) | -
rxn01218: 2'-Deoxycytidine 5'-monophosphate phosphohydrolase | H2O + dCMP -> Phosphate + H+ + Deoxycytidine | cytosol | 3.1.3.5 | peg.1026 | -
rxn01800: Deoxycytidine aminohydrolase | H2O + H+ + Deoxycytidine -> NH3 + Deoxyuridine | cytosol | 3.5.4.5 | peg.1489 | -
rxn01465: (S)-Dihydroorotate amidohydrolase | H2O + S-Dihydroorotate <-> H+ + N-Carbamoyl-L-aspartate | cytosol | 3.5.2.3 | (peg.4501) or (peg.2634) | -
rxn02762: 2',3'-Cyclic CMP 3'-nucleotidohydrolase | H2O + 2',3'-Cyclic CMP -> 3'-CMP | cytosol | 3.1.4.16 | peg.3379 | -
rxn00717: Cytosine aminohydrolase | H2O + H+ + Cytosine -> NH3 + Uracil | cytosol | 3.5.4.1 | (peg.4023) or (peg.1238) | -
rxn00414: Carbon-dioxide:L-glutamine amido-ligase (ADP-forming, | H2O + 2 ATP + L-Glutamine + H2CO3 -> 2 ADP + Phosphate + L-Glutamate + H+ + Carbamoylphosphate | cytosol | 6.3.5.5 | peg.2631 and peg.2632 | -
rxn01018: Carbamoyl-phosphate:L-aspartate carbamoyltransferase | L-Aspartate + Carbamoylphosphate -> Phosphate + 2 H+ + N-Carbamoyl-L-aspartate | cytosol | 2.1.3.2 | peg.2635 | -
rxn01360: (S)-Dihydroorotate:oxygen oxidoreductase | O2 + S-Dihydroorotate -> H2O2 + Orotate | cytosol | 1.3.3.1 | peg.2589 | -
rxn01362: Orotidine-5'-phosphate:pyrophosphate phosphoribosyltransferase | PRPP + Orotate -> PPi + Orotidylic acid | cytosol | 2.4.2.10 | peg.852 | -
rxn00710: Orotidine-5'-phosphate carboxy-lyase | H+ + Orotidylic acid -> CO2 + UMP | cytosol | 4.1.1.23 | peg.2630 | -
rxn00363: Cytidine-5'-monophosphate phosphohydrolase | H2O + CMP -> Phosphate + H+ + Cytidine | cytosol | 3.1.3.5 | peg.1026 | -
rxn01368: Cytidine aminohydrolase | H2O + H+ + Cytidine -> NH3 + Uridine | cytosol | 3.5.4.5 | peg.1489 | -
rxn00707: ITP:cytidine 5'-phosphotransferase | ITP + Cytidine <-> CMP + IDP | cytosol | 2.7.1.48 | peg.1895 | -

Genes: peg.1026, peg.1519, peg.1061, peg.400, peg.3379, peg.1895, peg.4023, peg.1238, peg.3412, peg.4501, peg.2634, peg.1489, peg.2725, peg.2726, peg.2727, peg.1490, peg.4306, peg.2766, peg.2635, peg.1992, peg.2630, peg.2631, peg.2632, peg.1494, peg.1724, peg.1997, peg.2327, peg.779, peg.561, peg.4596, peg.1877, peg.852, peg.2636, peg.996, peg.1941, peg.964, peg.1778, peg.3326, peg.2589, peg.1613